Ubiquinone and other terpenoid-quinone biosynthesis in Ferroglobus placidus (strain DSM 10642 / AEDII12DO)
Subsystem of Path2Models BMID000000140830, a genome-scale metabolic model of Ferroglobus placidus (strain DSM 10642 / AEDII12DO). It holds 17 reactions and 19 genes.
The model assigns no subsystems; reactions are grouped by the KEGG pathway of their KEGG reaction, so a group may be only a fragment of its pathway. Arrows are two-way because the pipeline did not curate directions.

1. 4-(2-carboxyphenyl)-4-oxobutanoyl-CoA dehydratase (cyclizing), EC 4.1.3.36
   H2O + 1,4-dihydroxy-2-naphthoyl-CoA(4-) ⇌ H(+) + 4-(2'-carboxyphenyl)-4-oxobutyryl-CoA  (intracellular)
   Genes: FERP_RS05195

2. 2-polyprenylphenol,NADPH:oxygen oxidoreductase (6-hydroxylating)
   H2O + NADP(+) + 2-Polyprenyl-6-hydroxyphenol ⇌ H(+) + dioxygen + 2-Polyprenylphenol + NADPH  (intracellular)
   Genes: FERP_RS09410

3. 4-hydroxy-3-polyprenylbenzoate carboxy-lyase, EC 4.1.1.-
   H(+) + 4-Hydroxy-3-polyprenylbenzoate ⇌ CO(2) + 2-Polyprenylphenol  (intracellular)
   Genes: ppcB or FERP_RS00455 or FERP_RS08135

4. 3-octaprenyl-4-hydroxybenzoate carboxy-lyase, EC 4.1.1.-
   H(+) + 4-hydroxy-3-octaprenylbenzoate ⇌ CO(2) + 2-octaprenylphenol  (intracellular)
   Genes: ppcB or FERP_RS00455 or FERP_RS08135 or MetaCyc_GHX0_94_MONOMER or MetaCyc_GHX0_1574_MONOMER or MetaCyc_GHX0_1664_MONOMER

5. R04987, EC 1.14.13.-
   3-(all-trans-octaprenyl)benzene-1,2-diol + H2O + NADP(+) ⇌ H(+) + 2-octaprenylphenol + dioxygen + NADPH  (intracellular)
   Genes: FERP_RS09410

6. all-trans-polyprenyl diphosphate:1,4-dihydroxy-2-naphthoate polyprenyltransferase, EC 2.5.1.74
   1,4-dihydroxy-2-naphthoate + all-trans-Octaprenyl diphosphate ⇌ diphosphate(3-) + CO(2) + 2-Demethylmenaquinone  (intracellular)
   Genes: FERP_RS07220

7. S-adenosyl-L-methione:demethylmenaquinone methyltransferase, EC 2.1.1.163
   H(+) + S-adenosyl-L-homocysteine + Menaquinone ⇌ S-adenosyl-L-methionine + 2-Demethylmenaquinone  (intracellular)
   Genes: FERP_RS03070

8. R06859, EC 2.1.1.163
   H(+) + Phylloquinone + S-adenosyl-L-homocysteine ⇌ S-adenosyl-L-methionine + demethylphylloquinone  (intracellular)
   Genes: FERP_RS03070

9. R06858, EC 2.5.1.-
   1,4-dihydroxy-2-naphthoate + Phytyl diphosphate ⇌ diphosphate(3-) + CO(2) + demethylphylloquinone  (intracellular)
   Genes: FERP_RS07220

10. Polyisopentenylpyrolinate:4-hydroxybenzoate nonaprenyltransferase, EC 2.5.1.-, 2.5.1.39
   H(+) + diphosphate(3-) + 4-Hydroxy-3-polyprenylbenzoate ⇌ 4-hydroxybenzoate + all-trans-Polyprenyl diphosphate  (intracellular)
   Genes: FERP_RS09720 or FERP_RS10150

11. all-trans-octaprenyl-diphosphate:4-hydroxybenzoate 3-octaprenyltransferase, EC 2.5.1.-, 2.5.1.39
   4-hydroxybenzoate + all-trans-Octaprenyl diphosphate ⇌ diphosphate(3-) + 4-hydroxy-3-octaprenylbenzoate  (intracellular)
   Genes: FERP_RS09720 or FERP_RS10150 or MetaCyc_GHX0_1365_MONOMER or MetaCyc_GHX0_1606_MONOMER or MetaCyc_GHX0_2065_MONOMER

12. solanesyl-diphosphate:4-hydroxybenzoate nonaprenyltransferase, EC 2.5.1.39
   H(+) + diphosphate(3-) + nonaprenyl-4-hydroxybenzoate ⇌ 4-hydroxybenzoate + Solanesyl diphosphate  (intracellular)

13. R05616, EC 2.5.1.-, 2.5.1.39
   all-trans-Hexaprenyl diphosphate + 4-hydroxybenzoate ⇌ diphosphate(3-) + 3-hexaprenyl-4-hydroxybenzoate  (intracellular)

14. 4-Hydroxybenzoyl-CoA hydrolase, EC 3.1.2.23
   H2O + 4-hydroxybenzoyl-CoA(4-) ⇌ H(+) + CoA + 4-hydroxybenzoate  (intracellular)
   Genes: MetaCyc_GHX0_1495_MONOMER

15. R08774, EC 2.1.1.201
   S-adenosyl-L-homocysteine + 2-Polyprenyl-3-methyl-6-methoxy-1,4-benzoquinone ⇌ S-adenosyl-L-methionine + 2-Polyprenyl-6-methoxy-1,4-benzoquinone  (intracellular)
   Genes: FERP_RS03070

16. methyltransferase, EC 2.1.1.163, 2.1.1.201
   H(+) + S-adenosyl-L-homocysteine + 2-Octaprenyl-3-methyl-6-methoxy-1,4-benzoquinone ⇌ S-adenosyl-L-methionine + 6-methoxy-2-octaprenyl-1,4-benzoquinone  (intracellular)
   Genes: FERP_RS03070

17. L-tyrosine:2-oxoglutarate aminotransferase, EC 2.6.1.1, 2.6.1.5, 2.6.1.57, 2.6.1.9
   2-oxoglutarate + L-tyrosine zwitterion ⇌ 3-(4-hydroxyphenyl)pyruvate + L-glutamate  (intracellular)
   Genes: FERP_RS05975 or FERP_RS12225 or hisC or hisC

Genes: FERP_RS05195, FERP_RS09410, ppcB, FERP_RS00455, FERP_RS08135, MetaCyc_GHX0_94_MONOMER, MetaCyc_GHX0_1574_MONOMER, MetaCyc_GHX0_1664_MONOMER, FERP_RS09720, FERP_RS10150, MetaCyc_GHX0_1365_MONOMER, MetaCyc_GHX0_1606_MONOMER, MetaCyc_GHX0_2065_MONOMER, FERP_RS03070, FERP_RS07220, FERP_RS05975, FERP_RS12225, hisC, MetaCyc_GHX0_1495_MONOMER